# Glycerolipid metabolism - Bifidobacterium animalis subsp. lactis AD011
KEGG pathway bla00561
Organism: Bifidobacterium animalis subsp. lactis AD011 (Prokaryotes > Bacteria > Actinomycetota > Bifidobacterium)
Genes are placed on KEGG's reference pathway by orthology. The organism may not use every step.
Class: Metabolism > Lipid metabolism

[Reactions]
* 1-Acyl-sn-glycerol 3-phosphate => Phosphatidate. Phosphatidate + CoA <=> 1-Acyl-sn-glycerol 3-phosphate + Acyl-CoA (R02241, EC 2.3.1.51). Catalysed by 1-acyl-sn-glycerol-3-phosphate acyltransferase: BLA_0940.
* sn-Glycerol 3-phosphate => Glycerol. sn-Glycerol 3-phosphate + H2O <=> Glycerol + Orthophosphate (R00841, EC 3.1.3.21). Catalysed by glycerol-1-phosphatase: BLA_1257.
* Digalactosyl-diacylglycerol => 1,2-Diacyl-3-beta-D-galactosyl-sn-glycerol. Digalactosyl-diacylglycerol + H2O <=> 1,2-Diacyl-3-beta-D-galactosyl-sn-glycerol + D-Galactose (R04470, EC 3.2.1.22). Catalysed by alpha-galactosidase: BLA_0881, aga (BLA_1524).

[Compounds on the reference map, across all species]
UDP-glucose; Acyl-CoA; sn-Glycerol 3-phosphate; D-Glucose 1-phosphate; Glycerone phosphate; Glycerol; Fatty acid; Acyl-[acyl-carrier protein]; Glycerone; 3-Phospho-D-glycerate; D-Glycerate; Phosphatidate; Triacylglycerol; D-Glyceraldehyde; 2-Phospho-D-glycerate; 1,2-Diacyl-sn-glycerol; 1-Acyl-sn-glycerol 3-phosphate; 3-Hydroxypropanal; 1-Acylglycerol; Acyl phosphate; Propane-1,3-diol; 1,2-Diacyl-3-beta-D-galactosyl-sn-glycerol; 3-D-Glucosyl-1,2-diacylglycerol; 2-Acyl-3-O-(beta-D-galactosyl)-sn-glycerol; 1,2-Diacyl-3-[3-(alpha-D-N-acetylneuraminyl)-beta-D-galactosyl]-sn-glycerol; 3-beta-D-Galactosyl-sn-glycerol; Digalactosyl-diacylglycerol; Acyl1-monogalactosyl-diacylglycerol; Diglucosyldiacylglycerol; Glycerophosphoglycoglycerolipid; Lipoteichoic acid; 1,2-Diacyl-3-alpha-D-glucosyl-sn-glycerol; alpha-Kojibiosyldiacylglycerol; UDP-6-sulfoquinovose; Sulfoquinovosyldiacylglycerol; Glycerophosphoglycoglycerolipid; Lipoteichoic acid; 1,2-Diacyl-3-O-[beta-D-galactosyl-(1->6)-beta-D-galactosyl]-sn-glycerol

[Related pathways]
* Glycolysis / Gluconeogenesis; Fatty acid degradation; Glycerophospholipid metabolism
